Caprolactam degradation in Dichelobacter nodosus (strain VCS1703A)
Subsystem of Path2Models BMID000000140863, a genome-scale metabolic model of Dichelobacter nodosus (strain VCS1703A). It holds 1 reaction and 1 gene.
The model assigns no subsystems; reactions are grouped by the KEGG pathway of their KEGG reaction, so a group may be only a fragment of its pathway. Arrows are two-way because the pipeline did not curate directions.

reaction | equation | compartment | EC | gene rule | PMID
MNXR60328_i: (S)-3-hydroxyacyl-CoA:NAD+ oxidoreductase | H(+) + NADH(2-) + 3-oxoadipyl-CoA(5-) ⇌ 3-hydroxyadipyl-CoA + NAD(+) | intracellular | 1.1.1.157, 1.1.1.35 | MetaCyc_GHHS_1133_MONOMER | -